AGORA2 Salmonella enterica subsp enterica serovar Agona str 54 O 08: Flavonoid, isoflavonoid, and polyphenol metabolism
Organism: Salmonella enterica subsp enterica serovar Agona str 54 O 08
22 reactions and 21 genes.

1. S-Adenosyl-L-methionine:zymosterol C-methyltransferase (AMZMT)
   S-Adenosyl-L-methionine + zymosterol <-> S-Adenosyl-L-homocysteine + Fecosterol + proton  (cytosol)
   Genes: SA54_RS07730 or WP_000816247.1

2. S-Adenosyl-L-methionine:bergaptol O-methyltransferase (BRGPTLMT)
   S-Adenosyl-L-methionine + Bergaptol <-> S-Adenosyl-L-homocysteine + Bergapten + proton  (cytosol)
   Genes: WP_006493488.1

3. S-Adenosyl-L-methionine: Cycloartenol Methyltransferase (CARTNLMT)
   S-Adenosyl-L-methionine + Cycloartenol <-> 24-Methylenecycloartanol + S-Adenosyl-L-homocysteine + proton  (cytosol)
   Genes: SA54_RS07730 or WP_000816247.1

4. S-Adenosyl-L-methionine:cytochrome-c-L-lysine N6-methyltransferase (CCLYSMT)
   Protein N6,N6-dimethyl-L-lysine + S-Adenosyl-L-methionine <-> Protein N6,N6,N6-trimethyl-L-lysine + S-Adenosyl-L-homocysteine  (cytosol)
   Genes: SA54_RS16545

5. S-Adenosyl-L-methionine:calmodulin-L-lysine N6-methyltransferase (CLYSMT)
   S-Adenosyl-L-methionine + Calmodulin L-lysine <-> S-Adenosyl-L-homocysteine + Calmodulin N6-methyl-L-lysine + proton  (cytosol)
   Genes: SA54_RS16545

6. S-adenosyl-L-methionine:16-methoxy-2,3-dihydro-3-hydroxytabersonine N-methyltransferase (MDHHTMT)
   16-Methoxy-2,3-dihydro-3-hydroxytabersonine + S-Adenosyl-L-methionine <-> S-Adenosyl-L-homocysteine + Deacetoxyvindoline + proton  (cytosol)
   Genes: SA54_RS25045 or WP_000805486.1

7. S-Adenosyl-L-methionine:5,7,4-trihydroxyflavone 4-O-methyltransferase (SMTHFMT)
   S-Adenosyl-L-methionine + Apigenin <-> Acacetin + S-Adenosyl-L-homocysteine + proton  (cytosol)
   Genes: WP_000098879.1 or SA54_RS11775

8. hydroxycinnamoyl-CoA:anthocyanidin 3,5-diglucoside 5-O-glucoside-6-O-hydroxycinnamoyltransferase (HCCOAHCLT)
   Caffeoyl-CoA + Pelargonidin 3,5-di-beta-D-glucoside <-> Coenzyme A + proton + Pelargonidin 3-glucoside 5-caffeoylglucoside  (cytosol)
   Genes: SA54_RS24580

9. hydroxycinnamoyl-CoA:anthocyanidin 3,5-diglucoside 5-O-glucoside-6-O-hydroxycinnamoyltransferase (HCCOAHCMLT)
   Caffeoyl-CoA + Delphinidin 3,5-diglucoside <-> Coenzyme A + Delphinidin 3-glucoside 5-caffoyl-glucoside + proton  (cytosol)
   Genes: SA54_RS24580

10. hydroxycinnamoyl-CoA:anthocyanidin 3,5-diglucoside 5-O-glucoside-6-O-hydroxycinnamoyltransferase (HCCOAHCT)
   4-coumaroyl-CoA(4-) + Pelargonidin 3,5-di-beta-D-glucoside <-> Pelargonidin 3-O-beta-D-glucoside 5-O-(6-coumaroyl-beta-D-glucoside) + Coenzyme A  (cytosol)
   Genes: SA54_RS24580

11. hydroxycinnamoyl-CoA:anthocyanidin 3,5-diglucoside 5-O-glucoside-6-O-hydroxycinnamoyltransferase (HCLCOAHCT)
   4-coumaroyl-CoA(4-) + Delphinidin 3,5-diglucoside <-> Delphinidin 3-O-beta-D-glucoside 5-O-(6-coumaroyl-beta-D-glucoside) + Coenzyme A  (cytosol)
   Genes: SA54_RS24580

12. hydroxycinnamoyl-CoA:anthocyanidin 3,5-diglucoside 5-O-glucoside-6-O-hydroxycinnamoyltransferase (HCMLCOAHCLT)
   Caffeoyl-CoA + Cyanin <-> Cyanidin 3-glucoside 5-caffeoylglucoside + Coenzyme A + proton  (cytosol)
   Genes: SA54_RS24580

13. hydroxycinnamoyl-CoA:anthocyanidin 3,5-diglucoside 5-O-glucoside-6-O-hydroxycinnamoyltransferase (HCMLCOAHCT)
   4-coumaroyl-CoA(4-) + Cyanin <-> Cyanidin 3-O-beta-D-glucoside 5-O-(6-coumaroyl-beta-D-glucoside) + Coenzyme A  (cytosol)
   Genes: SA54_RS24580

14. Kievitone-hydrate hydro-lyase (KVTNHHL)
   Kievitone hydrate <-> Water + Kievitone  (cytosol)
   Genes: SA54_RS18310

15. 4-Methylumbelliferyl-acetate acylhydrolase (MBFRLAAH)
   4-Methylumbelliferyl acetate + Water <-> Acetate + proton + Hymecromone  (cytosol)
   Genes: SA54_RS10385 or WP_000801780.1

16. Malonyl-CoA:anthranilate N-malonyltransferase (MCOAMT)
   anthranilate + Malonyl-CoA <-> Coenzyme A + N-Malonylanthranilate  (cytosol)
   Genes: SA54_RS26390 or WP_001186676.1

17. (R)-mandelate:NAD+ 2-oxidoreductase (MNDLTOR)
   Nicotinamide adenine dinucleotide + (R)-Mandelate <-> Benzoylformate + proton + Nicotinamide adenine dinucleotide - reduced  (cytosol)
   Genes: WP_001289141.1 or WP_000799940.1 or SA54_RS13545

18. quercetin:oxygen 2,3-oxidoreductase (decyclizing) (QRCTNOR)
   O2 + Quercetin <-> 2-Protocatechoylphloroglucinolcarboxylate + carbon monoxide  (cytosol)
   Genes: WP_000639780.1 or WP_000809966.1

19. (R)-(+)-Citronellal:NAD+ Oxidoreductase (RCTRNLOR)
   Water + Nicotinamide adenine dinucleotide + (R)-(+)-Citronellal <-> Citronellate + 2 proton + Nicotinamide adenine dinucleotide - reduced  (cytosol)
   Genes: WP_001289141.1 or WP_000799940.1 or SA54_RS13545

20. (S)-(-)-Citronellal:NAD+ Oxidoreductase (SCTRNLOR)
   Water + Nicotinamide adenine dinucleotide + (S)-3,7-Dimethyloct-6-enal <-> Citronellate + 2 proton + Nicotinamide adenine dinucleotide - reduced  (cytosol)
   Genes: SA54_RS13545 or WP_000799940.1 or WP_001289141.1

21. violaxanthin-neoxanthin isomerase (epoxide-opening) (VXNTHNNI)
   Violaxanthin <-> Neoxanthin  (cytosol)
   Genes: SA54_RS25700 or SA54_RS16660

22. violaxanthin-neoxanthin isomerase (epoxide-opening) (VXTHNNXI)
   9-cis-Neoxanthin <-> 9-cis-Violaxanthin  (cytosol)
   Genes: SA54_RS16660 or SA54_RS25700

Genes: SA54_RS07730, WP_000816247.1, WP_006493488.1, SA54_RS16545, SA54_RS24580, SA54_RS18310, SA54_RS10385, WP_000801780.1, SA54_RS26390, WP_001186676.1, SA54_RS25045, WP_000805486.1, WP_001289141.1, WP_000799940.1, SA54_RS13545, WP_000639780.1, WP_000809966.1, WP_000098879.1, SA54_RS11775, SA54_RS25700, SA54_RS16660